4_gapfilling_aucome (AuReMe/MeneVal): L-methionine biosynthesis IV
Organism: an organism or community that the file does not name
3 reactions and 6 genes.

1. Aspartate-semialdehyde dehydrogenase
   NADP+ + L-aspartate 4-semialdehyde + phosphate <-> L-aspartyl-4-phosphate + NADPH + H+  (cytosol)
   Genes: (c2864) or (c4220)

2. Lysine-sensitive aspartokinase III
   L-aspartate + ATP -> ADP + L-aspartyl-4-phosphate  (cytosol)
   Genes: (c4893) or (c0003) or (c4990) or (c2986)

3. RXN-19380
   hydrogen sulfide + L-aspartate 4-semialdehyde + 2 a reduced ferredoxin [iron-sulfur] cluster + 2 H+ -> L-homocysteine + H2O + 2 an oxidized ferredoxin [iron-sulfur] cluster  (cytosol)